Cardiolipin Biosynthesis CL(10:0/i-18:0/a-21:0/23:0) (SMP0256530)

Organism: Mus musculus
Category: Metabolite Pathway / Metabolic

Description
Cardiolipin (CL) is an important component of the inner mitochondrial membrane where it constitutes about 20% of the total lipid composition. It is essential for the optimal function of numerous enzymes that are involved in mitochondrial energy metabolism (Wikipedia). Cardiolipin biosynthesis occurs mainly in the mitochondria, but there also exists an alternative synthesis route for CDP-diacylglycerol that takes place in the endoplasmic reticulum. This second route may supplement this pathway. All membrane-localized enzymes are coloured dark green in the image. First, dihydroxyacetone phosphate (or glycerone phosphate) from glycolysis is used by the cytosolic enzyme glycerol-3-phosphate dehydrogenase [NAD(+)] to synthesize sn-glycerol 3-phosphate. Second, the mitochondrial outer membrane enzyme glycerol-3-phosphate acyltransferase esterifies an acyl-group to the sn-1 position of sn-glycerol 3-phosphate to form 1-acyl-sn-glycerol 3-phosphate (lysophosphatidic acid or LPA). Third, the enzyme 1-acyl-sn-glycerol-3-phosphate acyltransferase converts LPA into phosphatidic acid (PA or 1,2-diacyl-sn-glycerol 3-phosphate) by esterifying an acyl-group to the sn-2 position of the glycerol backbone. PA is then transferred to the inner mitochondrial membrane to continue cardiolipin synthesis. Fourth, magnesium-dependent phosphatidate cytidylyltransferase catalyzes the conversion of PA into CDP-diacylglycerol. Fifth, CDP-diacylglycerol--glycerol-3-phosphate 3-phosphatidyltransferase synthesizes phosphatidylglycerophosphate (PGP). Sixth, phosphatidylglycerophosphatase and protein-tyrosine phosphatase dephosphorylates PGP to form phosphatidylglycerol (PG). Last, cardiolipin synthase catalyzes the synthesis of cardiolipin by transferring a phosphatidyl group from a second CDP-diacylglycerol to PG. It requires a divalent metal cation cofactor.

References
PMID 3027100, PMID 3755721, PMID 3015943, PMID 1721057, PMID 16682971, PMID 16141072